Organism: Mus musculus
Category: Metabolic
Propagated by homology from PW023804

Reactions among these elements
1. Dihydroxyacetone phosphate + NADH => Glycerol 3-phosphate + NAD; enzyme: Glycerol-3-phosphate dehydrogenase [NAD(+)], cytoplasmic (Gpd1)
2. Gondoyl-CoA + Glycerol 3-phosphate => Coenzyme A + LysoPA(20:1(11Z)/0:0); enzyme: Glycerol-3-phosphate acyltransferase (Gpam)
3. LysoPA(20:1(11Z)/0:0) + Stearidonoyl-CoA => Coenzyme A + PA(20:1(11Z)/18:4(6Z,9Z,12Z,15Z)); enzyme: 1-Acyl-sn-glycerol-3-phosphate acyltransferase
4. PA(20:1(11Z)/18:4(6Z,9Z,12Z,15Z)) + Water => DG(20:1(11Z)/18:4(6Z,9Z,12Z,15Z)/0:0) + Phosphate; enzyme: Phosphatidate phosphatase
5. DG(20:1(11Z)/18:4(6Z,9Z,12Z,15Z)/0:0) + Docosahexaenoyl-CoA => TG(20:1(11Z)/18:4(6Z,9Z,12Z,15Z)/22:6(4Z,7Z,10Z,13Z,16Z,19Z)) + Coenzyme A; enzyme: Diacylglycerol O-acyltransferase

Proteins
Glycerol-3-phosphate dehydrogenase [NAD(+)], cytoplasmic (Gpd1, P13707); Glycerol-3-phosphate dehydrogenase [NAD(+)], cytoplasmic (Gpd1, Q5DTS5); Glycerol-3-phosphate acyltransferase; 1-acyl-sn-glycerol-3-phosphate acyltransferase

Genes in the diagram
Gpam, Agpat1, Lpin1, Dgat1

Metabolites
Coenzyme A; DG(20:1(11Z)/18:4(6Z,9Z,12Z,15Z)/0:0); Dihydroxyacetone phosphate; Docosahexaenoyl-CoA; Glycerol 3-phosphate; Gondoyl-CoA; Hydrogen Ion; LysoPA(20:1(11Z)/0:0); NAD; NADH; PA(20:1(11Z)/18:4(6Z,9Z,12Z,15Z)); Phosphate; Stearidonoyl-CoA; TG(20:1(11Z)/18:4(6Z,9Z,12Z,15Z)/22:6(4Z,7Z,10Z,13Z,16Z,19Z)); Water

Description
A triglyceride (TG, triacylglycerol, TAG, or triacylglyceride) is an ester derived from glycerol and three fatty acids. Triglycerides are the main constituents of body fat in humans and other animals, as well as vegetable fat. They are also present in the blood to enable the bidirectional transference of adipose fat and blood glucose from the liver, and are a major component of human skin oils. (Wikipedia) De novo biosynthesis of triglycerides is also known as the phosphatidic acid pathway, and it is mainly associated with the liver and adipose tissue. All membrane-localized enzymes are coloured dark green in the image. First, dihydroxyacetone phosphate (or glycerone phosphate) from glycolysis is used by the cytosolic enzyme glycerol-3-phosphate dehydrogenase [NAD(+)] to synthesize sn-glycerol 3-phosphate. Second, the mitochondrial outer membrane enzyme glycerol-3-phosphate acyltransferase esterifies an acyl-group to the sn-1 position of sn-glycerol 3-phosphate to form 1-acyl-sn-glycerol 3-phosphate (lysophosphatidic acid or LPA). The next three steps are localized to the endoplasmic reticulum membrane. The enzyme 1-acyl-sn-glycerol-3-phosphate acyltransferase converts LPA into phosphatidic acid (1,2-diacyl-sn-glycerol 3-phosphate) by esterifying an acyl-group to the sn-2 position of the glycerol backbone. Next, magnesium-dependent phosphatidate phosphatase catalyzes the conversion of phosphatidic acid into diacylglycerol. Last, the enzyme diacylglycerol O-acyltransferase synthesizes triacylglycerol from diacylglycerol and a fatty acyl-CoA.

Pathway: De Novo Triacylglycerol Biosynthesis TG(20:1(11Z)/18:4(6Z,9Z,12Z,15Z)/22:6(4Z,7Z,10Z,13Z,16Z,19Z)) (PW138056)